Fusobacterium_nucleatum_subsp._nucleatum_ATCC_25586_SEED_model (yw595/SEED): dTDP-rhamnose synthesis
Organism: Fusobacterium nucleatum subsp. nucleatum ATCC 25586
3 reactions and 4 genes.

1. dTDPglucose 4,6-hydro-lyase (rxn01997), EC 4.2.1.46
   dTDPglucose → H2O + dTDP-4-oxo-6-deoxy-D-glucose  (cytosol)
   Genes: (peg.162) or (peg.326)

2. dTDP-4-dehydro-6-deoxy-D-glucose 3,5-epimerase (rxn02000), EC 5.1.3.13
   dTDP-4-oxo-6-deoxy-D-glucose ⇌ dTDP-4-oxo-L-rhamnose  (cytosol)
   Genes: peg.194

3. dTDP-6-deoxy-L-mannose:NADP+ 4-oxidoreductase (rxn02003), EC 1.1.1.133
   NADP + dTDP-rhamnose ⇌ NADPH + H+ + dTDP-4-oxo-L-rhamnose  (cytosol)
   Genes: peg.193

Genes: peg.194, peg.162, peg.326, peg.193